AGORA2 Streptococcus agalactiae MRI Z1 198: Tryptophan metabolism
Organism: Streptococcus agalactiae MRI Z1 198
6 reactions and 6 genes.

1. 5-Hydroxy-L-Tryptophan Decarboxy-Lyase, EC 4.1.1.28
   5-hydroxy-L-tryptophan + H+ -> CO2 + Serotonin  (cytosol)
   Genes: SAG0111_RS115295 or WP_000019267.1

2. 5-Hydroxykynurenamine Decarboxy-Lyase, EC 4.1.1.28
   5-hydroxykynurenine + H+ -> 5-Hydroxykynurenamine + CO2  (cytosol)
   Genes: SAG0111_RS115295 or WP_000019267.1

3. Acetyl Coenzyme A C-Acetyltransferase, EC 2.3.1.9
   2 Acetyl-CoA <-> Acetoacetyl-CoA + CoA  (cytosol)
   Genes: SAG0111_RS120310 or (WP_000796097.1 or SAG0111_RS120310)

4. 5-(2-Formylethyl)-4,6-dihydroxypicolinate: NADP+ Oxidoreductase
   5-(beta-Formylethyl)-4,6-dihydroxypicolinate + H2O + NADP+ <-> 5-(beta-Carboxyethyl)-4,6-dihydroxypicolinate + 2 H+ + NADPH  (cytosol)
   Genes: WP_000542450.1 or SAG0111_RS116640

5. 5-(2-Formylethyl)-4,6-dihydroxypicolinate: NAD+ Oxidoreductase
   5-(beta-Formylethyl)-4,6-dihydroxypicolinate + H2O + NAD+ <-> 5-(beta-Carboxyethyl)-4,6-dihydroxypicolinate + 2 H+ + NADH  (cytosol)
   Genes: SAG0111_RS116640 or WP_000542450.1

6. L-Tryptophan Decarboxy-Lyase, EC 4.1.1.28
   H+ + L-tryptophan -> CO2 + Tryptamine  (cytosol)
   Genes: WP_000019267.1 or SAG0111_RS115295

Genes: SAG0111_RS115295, WP_000019267.1, SAG0111_RS120310, WP_000796097.1, WP_000542450.1, SAG0111_RS116640